A KEGG organism pathway
Organism: Aminirod propionatiphilus (Prokaryotes > Bacteria > Synergistota > Aminirod)
Projected from a reference pathway through KEGG orthologs, so not all of it need apply to this organism.

Reaction sequence 1
Step 1: D-Fructose 6-phosphate => D-Glucosamine 6-phosphate. L-Glutamine + D-Fructose 6-phosphate <=> L-Glutamate + D-Glucosamine 6-phosphate (R00768, EC 2.6.1.16). Catalysed by glutamine---fructose-6-phosphate transaminase (isomerizing): glmS (KIH16_07600).
Step 2: D-Glucosamine 6-phosphate => alpha-D-Glucosamine 1-phosphate. alpha-D-Glucosamine 1-phosphate <=> D-Glucosamine 6-phosphate (R02060, EC 5.4.2.10). Catalysed by phosphoglucosamine mutase: glmM (KIH16_07610).
Step 3: alpha-D-Glucosamine 1-phosphate => N-Acetyl-alpha-D-glucosamine 1-phosphate. Acetyl-CoA + alpha-D-Glucosamine 1-phosphate <=> CoA + N-Acetyl-alpha-D-glucosamine 1-phosphate (R05332, EC 2.3.1.157). Catalysed by bifunctional UDP-N-acetylglucosamine pyrophosphorylase / glucosamine-1-phosphate N-acetyltransferase: glmU (KIH16_07575).
Step 4: N-Acetyl-alpha-D-glucosamine 1-phosphate => UDP-N-acetyl-alpha-D-glucosamine. UTP + N-Acetyl-alpha-D-glucosamine 1-phosphate <=> Diphosphate + UDP-N-acetyl-alpha-D-glucosamine (R00416, EC 2.7.7.23). Catalysed by bifunctional UDP-N-acetylglucosamine pyrophosphorylase / glucosamine-1-phosphate N-acetyltransferase: glmU.
Step 5: UDP-N-acetyl-alpha-D-glucosamine => UDP-N-acetyl-3-(1-carboxyvinyl)-D-glucosamine. Phosphoenolpyruvate + UDP-N-acetyl-alpha-D-glucosamine <=> UDP-N-acetyl-3-(1-carboxyvinyl)-D-glucosamine + Orthophosphate (R00660, EC 2.5.1.7). Catalysed by UDP-N-acetylglucosamine 1-carboxyvinyltransferase: murA (KIH16_06865).
Step 6: UDP-N-acetyl-3-(1-carboxyvinyl)-D-glucosamine => UDP-N-acetylmuramate. UDP-N-acetylmuramate + NAD+ <=> UDP-N-acetyl-3-(1-carboxyvinyl)-D-glucosamine + NADH + H+ (R03191, EC 1.3.1.98). Catalysed by UDP-N-acetylmuramate dehydrogenase: murB (KIH16_06570). Alternatively: UDP-N-acetylmuramate + NADP+ <=> UDP-N-acetyl-3-(1-carboxyvinyl)-D-glucosamine + NADPH + H+ (R03192, EC 1.3.1.98). Catalysed by UDP-N-acetylmuramate dehydrogenase: murB.

Reaction sequence 2
Step 1: D-Ribulose 5-phosphate => D-Arabinose 5-phosphate. D-Arabinose 5-phosphate <=> D-Ribulose 5-phosphate (R01530, EC 5.3.1.13). Catalysed by arabinose-5-phosphate isomerase: KIH16_09465.
Step 2: D-Arabinose 5-phosphate => 3-Deoxy-D-manno-octulosonate 8-phosphate. 3-Deoxy-D-manno-octulosonate 8-phosphate + Orthophosphate <=> Phosphoenolpyruvate + D-Arabinose 5-phosphate + H2O (R03254, EC 2.5.1.55). Catalysed by 2-dehydro-3-deoxyphosphooctonate aldolase (KDO 8-P synthase): kdsA (KIH16_09470).
Step 3: 3-Deoxy-D-manno-octulosonate 8-phosphate => 3-Deoxy-D-manno-octulosonate. 3-Deoxy-D-manno-octulosonate 8-phosphate + H2O <=> 3-Deoxy-D-manno-octulosonate + Orthophosphate (R03350, EC 3.1.3.45). Catalysed by 3-deoxy-D-manno-octulosonate 8-phosphate phosphatase (KDO 8-P phosphatase): KIH16_09510.
Step 4: 3-Deoxy-D-manno-octulosonate => CMP-3-deoxy-D-manno-octulosonate. CTP + 3-Deoxy-D-manno-octulosonate <=> Diphosphate + CMP-3-deoxy-D-manno-octulosonate (R03351, EC 2.7.7.38). Catalysed by 3-deoxy-manno-octulosonate cytidylyltransferase (CMP-KDO synthetase): kdsB (KIH16_09475).

Reaction sequence 3
Step 1: alpha-D-Glucose => alpha-D-Glucose 6-phosphate. ATP + alpha-D-Glucose <=> ADP + alpha-D-Glucose 6-phosphate (R01786, EC 2.7.1.2). Catalysed by glucokinase: KIH16_00075.
Step 2: alpha-D-Glucose 6-phosphate => D-Glucose 1-phosphate. D-Glucose 1-phosphate <=> alpha-D-Glucose 6-phosphate (R00959, EC 5.4.2.2). Catalysed by phosphomannomutase / phosphoglucomutase: KIH16_11690.
Step 3: D-Glucose 1-phosphate => UDP-glucose. UTP + D-Glucose 1-phosphate <=> Diphosphate + UDP-glucose (R00289, EC 2.7.7.9). Catalysed by UTP--glucose-1-phosphate uridylyltransferase: galU (KIH16_07605).

Reaction sequence 4
Step 1: D-Fructose 6-phosphate <=> D-Mannose 6-phosphate. D-Mannose 6-phosphate <=> D-Fructose 6-phosphate (R00772, EC 5.3.1.8). Catalysed by mannose-1-phosphate guanylyltransferase / mannose-6-phosphate isomerase: KIH16_03255.
Step 2: D-Mannose 6-phosphate <=> D-Mannose 1-phosphate (R01818, EC 5.4.2.8). Catalysed by phosphomannomutase / phosphoglucomutase: KIH16_11690.
Step 3: D-Mannose 1-phosphate => GDP-mannose. GTP + D-Mannose 1-phosphate <=> Diphosphate + GDP-mannose (R00885, EC 2.7.7.13). Catalysed by mannose-1-phosphate guanylyltransferase / mannose-6-phosphate isomerase: KIH16_03255.

Reaction sequence 5
Step 1: GDP-mannose => GDP-4-dehydro-6-deoxy-D-mannose. GDP-mannose <=> GDP-4-dehydro-6-deoxy-D-mannose + H2O (R00888, EC 4.2.1.47). Catalysed by GDPmannose 4,6-dehydratase: gmd (KIH16_03230).
Step 2: GDP-4-dehydro-6-deoxy-D-mannose => GDP-L-fucose. GDP-L-fucose + NADP+ <=> GDP-4-dehydro-6-deoxy-D-mannose + NADPH + H+ (R05692, EC 1.1.1.271). Catalysed by GDP-L-fucose synthase: KIH16_03235.

Reaction sequence 6
Step 1: UDP-N-acetyl-alpha-D-glucosamine <=> UDP-N-acetyl-D-mannosamine (R00420, EC 5.1.3.14). Catalysed by UDP-N-acetylglucosamine 2-epimerase (non-hydrolysing): wecB (KIH16_09410).
Step 2: UDP-N-acetyl-D-mannosamine => UDP-N-acetyl-D-mannosaminouronate. UDP-N-acetyl-D-mannosamine + 2 NAD+ + H2O <=> UDP-N-acetyl-D-mannosaminouronate + 2 NADH + 2 H+ (R03317, EC 1.1.1.336). Catalysed by UDP-N-acetyl-D-mannosaminuronic acid dehydrogenase: KIH16_11390.

Reaction sequence 7 (genes listed for only part of it)
Step 1: D-Glucose 1-phosphate => CDP-glucose. CTP + D-Glucose 1-phosphate <=> Diphosphate + CDP-glucose (R00956, EC 2.7.7.33). Catalysed by glucose-1-phosphate cytidylyltransferase: rfbF (KIH16_03265).
Step 2: CDP-glucose => CDP-4-dehydro-6-deoxy-D-glucose. CDP-glucose <=> CDP-4-dehydro-6-deoxy-D-glucose + H2O (R02426, EC 4.2.1.45). Catalysed by CDP-glucose 4,6-dehydratase: rfbG (KIH16_03270).
Step 3: CDP-4-dehydro-6-deoxy-D-glucose => CDP-4-dehydro-3,6-dideoxy-D-glucose. CDP-4-dehydro-3,6-dideoxy-D-glucose + NAD+ + H2O <=> CDP-4-dehydro-6-deoxy-D-glucose + NADH + H+ (R03391, EC 1.17.1.1). Catalysed by CDP-4-dehydro-6-deoxyglucose reductase, E1: rfbH (KIH16_03275). Alternatively: CDP-4-dehydro-3,6-dideoxy-D-glucose + NADP+ + H2O <=> CDP-4-dehydro-6-deoxy-D-glucose + NADPH + H+ (R03392, EC 1.17.1.1). Catalysed by CDP-4-dehydro-6-deoxyglucose reductase, E1: rfbH.
Step 4: CDP-4-dehydro-3,6-dideoxy-D-glucose => CDP-abequose. Reaction R08711. No gene is listed for this step.

Reaction sequence 8 (genes listed for only part of it)
Step 1: UDP-N-acetyl-alpha-D-glucosamine => UDP-N-acetyl-2-amino-2-deoxy-D-glucuronate. UDP-N-acetyl-alpha-D-glucosamine + 2 NAD+ + H2O <=> UDP-N-acetyl-2-amino-2-deoxy-D-glucuronate + 2 NADH + 2 H+ (R00421, EC 1.1.1.136). Catalysed by UDP-N-acetyl-D-glucosamine dehydrogenase: KIH16_11245.
Step 2: UDP-N-acetyl-2-amino-2-deoxy-D-glucuronate <=> UDP-N-acetyl-D-galactosaminuronic acid (R08706, EC 5.1.3.45). Catalysed by UDP-N-acetylglucosamine/UDP-N-acetyl-alpha-D-glucosaminouronate 4-epimerase: KIH16_11565.
Step 3: From the substrate of step 1: UDP-N-acetyl-alpha-D-glucosamine <=> UDP-N-acetyl-D-galactosamine (R00418, EC 5.1.3.7). Catalysed by UDP-N-acetylglucosamine/UDP-N-acetyl-alpha-D-glucosaminouronate 4-epimerase: KIH16_11565.
Step 4: UDP-N-acetyl-D-galactosamine => UDP-N-acetyl-D-galactosaminuronic acid. Reaction R06894. No gene is listed for this step.

Further reactions
  UDP-N-acetyl-alpha-D-glucosamine => UDP-2-acetamido-2,6-dideoxy-beta-L-arabino-hexos-4-ulose. UDP-N-acetyl-alpha-D-glucosamine <=> UDP-2-acetamido-2,6-dideoxy-beta-L-arabino-hexos-4-ulose + H2O (R09697, EC 4.2.1.115). Catalysed by UDP-N-acetylglucosamine 4,6-dehydratase: pseB (KIH16_08670).
  UDP-N-acetyl-2-amino-2-deoxy-D-glucuronate => UDP-2-acetamido-2-deoxy-alpha-D-ribo-hex-3-uluronate. UDP-N-acetyl-2-amino-2-deoxy-D-glucuronate + NAD+ <=> UDP-2-acetamido-2-deoxy-alpha-D-ribo-hex-3-uluronate + NADH + H+ (R10140, EC 1.1.1.335). Catalysed by UDP-N-acetyl-2-amino-2-deoxyglucuronate dehydrogenase: KIH16_11250.
  dTDP-3-amino-3,6-dideoxy-D-glucose => dTDP-D-mycaminose. dTDP-3-amino-3,6-dideoxy-D-glucose + 2 S-Adenosyl-L-methionine <=> dTDP-D-mycaminose + 2 S-Adenosyl-L-homocysteine + 2 H+ (R06439, EC 2.1.1.235). Catalysed by dTDP-3-amino-3,6-dideoxy-alpha-D-glucopyranose N,N-dimethyltransferase: KIH16_01365.
  UDP-glucose => UDP-glucuronate. UDP-glucose + H2O + 2 NAD+ <=> UDP-glucuronate + 2 NADH + 2 H+ (R00286, EC 1.1.1.22). Catalysed by UDPglucose 6-dehydrogenase: KIH16_10395.
  D-Glucose 1-phosphate => ADP-glucose. ATP + D-Glucose 1-phosphate <=> Diphosphate + ADP-glucose (R00948, EC 2.7.7.27). Catalysed by glucose-1-phosphate adenylyltransferase: KIH16_09435.
  alpha-D-Glucose 6-phosphate <=> D-Fructose 6-phosphate (R13199, EC 5.3.1.9). Catalysed by glucose-6-phosphate isomerase: KIH16_08170.

This pathway is Biosynthesis of nucleotide sugars - Aminirod propionatiphilus.
KEGG pathway aprp01250
Class: Pathway map

Modules complete in this genome
  CMP-KDO biosynthesis, ribulose-5P => CMP-KDO (M00063)
  UDP-Glc biosynthesis, Glc => UDP-Glc (M00549)
  UDP-GlcNAc biosynthesis, prokaryotes, Fru-6P => UDP-GlcNAc (M00909)
  UDP-MurNAc biosynthesis, Fru-6P => UDP-MurNAc (M00995)
  GDP-L-Fuc biosynthesis, GDP-Man => GDP-L-Fuc (M01016)
  UDP-ManNAcA biosynthesis, UDP-GlcNAc => UDP-ManNAcA (M01014)
  GDP-Man biosynthesis, Fru-6P => GDP-Man (M01000)
